Path2Models BMID000000141542: Caprolactam degradation
Organism: Brucella suis (strain ATCC 23445 / NCTC 10510)
3 reactions and 9 genes.
The model assigns no subsystems; reactions are grouped by the KEGG pathway of their KEGG reaction, so a group may be only a fragment of its pathway. Arrows are two-way because the pipeline did not curate directions.

1. (S)-3-hydroxyacyl-CoA:NAD+ oxidoreductase, EC 1.1.1.157, 1.1.1.35
   H(+) + NADH(2-) + 3-oxoadipyl-CoA(5-) <=> 3-hydroxyadipyl-CoA + NAD(+)  (intracellular)
   Genes: BSUIS_A1809 or BSUIS_B0227 or BSUIS_B1082 or BSUIS_B0785 or MetaCyc_GJIC_2239_MONOMER or MetaCyc_GJIC_3085_MONOMER or MetaCyc_GJIC_1800_MONOMER

2. (3S)-3-hydroxyacyl-CoA hydro-lyase, EC 4.2.1.17
   H2O + 2,3-didehydroadipoyl-CoA <=> 3-hydroxyadipyl-CoA  (intracellular)
   Genes: BSUIS_A2022 or BSUIS_B0785

3. R06943, EC 1.3.99.-
   FAD + cis-3,4-dehydroadipyl-CoA <=> FADH2 + 2,3-didehydroadipoyl-CoA  (intracellular)
   Genes: BSUIS_B0224